Caprolactam degradation - Burkholderia cenocepacia HI2424
KEGG pathway bch00930
Organism: Burkholderia cenocepacia HI2424 (Prokaryotes > Bacteria > Betaproteobacteria > Burkholderia)
The steps and any description are KEGG's general ones. This genome's genes are matched to them by orthology.
Class: Metabolism > Xenobiotics biodegradation and metabolism

Reactions
- epsilon-Caprolactone => 6-Hydroxyhexanoic acid. epsilon-Caprolactone + H2O <=> 6-Hydroxyhexanoic acid (R03751, EC 3.1.1.17, 3.1.1.83). Catalysed by gluconolactonase: Bcen2424_5396; epsilon-lactone hydrolase: Bcen2424_2747.
- 5-Carboxy-2-pentenoyl-CoA => (3S)-3-Hydroxyadipyl-CoA. 5-Carboxy-2-pentenoyl-CoA + H2O <=> (3S)-3-Hydroxyadipyl-CoA (R06942, EC 4.2.1.17). Catalysed by enoyl-CoA hydratase: Bcen2424_0544, Bcen2424_0176.
- Cyclohexyl isocyanide => N-Cyclohexylformamide. N-Cyclohexylformamide <=> Cyclohexyl isocyanide + H2O (R05771, EC 4.2.1.103). Catalysed by cyclohexyl-isocyanide hydratase: Bcen2424_2658.
- Cyclohexane => Cyclohexanol. Cyclohexane + Oxygen + NADH + H+ <=> Cyclohexanol + NAD+ + H2O (R06945, EC 1.14.15.3). Catalysed by alkane 1-monooxygenase: Bcen2424_0980.
